AGORA2 Salmonella enterica subsp enterica serovar Enteritidis str 33944: Inositol phosphate metabolism
Organism: Salmonella enterica subsp enterica serovar Enteritidis str 33944
12 reactions and 13 genes.

1. D-2,3-Dikety 4-deoxy-epi-inisitol dehydratase (DKDID2), EC 3.7.1.22
   D-2,3-Diketo 4-deoxy-epi-inositol + H2O -> 5-Deoxy glucuronic acid + H+  (cytosol)
   Genes: SEEE3944_RS39915

2. 1-Phosphatidyl-1D-Myo-Inositol-3, 4-Bisphosphate 4-Phosphohydrolase (HMR_6549), EC 3.1.3.66
   H2O + 1-phosphatidyl-1D-myo-inositol 3,4-bisphosphate(5-) -> 1-phosphatidyl-1D-myo-inositol 3-phosphate(3-) + phosphate  (cytosol)
   Genes: SEEE3944_RS31335

3. Phosphatidylinositol-3, 4, 5-Trisphosphate 3-Phosphatase (HMR_6550), EC 3.1.3.67
   H2O + 1-phosphatidyl-1D-myo-inositol 3,4-bisphosphate(5-) -> 1-phosphatidyl-1D-myo-inositol 4-phosphate(3-) + phosphate  (cytosol)
   Genes: WP_000106848.1

4. ATP:1-phosphatidyl-1D-myo-inositol-4-phosphate 5-phosphotransferase (PMIPPT)
   ATP + 1-phosphatidyl-1D-myo-inositol 4-phosphate(3-) <-> ADP + H+ + phosphatidylinositol 4,5-bisphosphate  (cytosol)
   Genes: WP_000983569.1 or WP_000818621.1

5. Phosphatidylinositol-3,4,5-trisphosphate 3-phosphohydrolase (PITPPH)
   H2O + 1-phosphatidyl-1D-myo-inositol 3,4,5-trisphosphate(7-) <-> phosphatidylinositol 4,5-bisphosphate + phosphate  (cytosol)
   Genes: WP_000948786.1

6. Inositol-1, 3-Bisphosphate 3-Phosphatase (MI13PP), EC 3.1.3.64
   H2O + 1D-myo-Inositol 1,3-bisphosphate -> 1D-myo-inositol 1-phosphate(2-) + phosphate  (cytosol)
   Genes: WP_000106848.1

7. Myo-Inositol 1-Phosphatase (MI1PP), EC 3.1.3.25
   H2O + 1D-myo-inositol 1-phosphate(2-) -> myo-inositol + phosphate  (cytosol)
   Genes: SEEE3944_RS46455

8. Inositol-1, 4, 5-Trisphosphate 3-Kinase (MI145PK)
   ATP + 1D-myo-inositol 1,4,5-trisphosphate(6-) -> ADP + H+ + 1D-myo-inositol 1,3,4,5-tetrakisphosphate(8-)  (cytosol)
   Genes: SEEE3944_RS44185 or WP_000561676.1

9. Inositol-3, 4-Bisphosphate 4-Phosphatase (MI34PP), EC 3.1.3.66
   H2O + 1D-myo-Inositol 3,4-bisphosphate -> 1D-myo-inositol 3-phosphate(2-) + phosphate  (cytosol)
   Genes: SEEE3944_RS31335

10. Myo-Inositol 3-Phosphatase (MI3PP), EC 3.1.3.25
   H2O + 1D-myo-inositol 3-phosphate(2-) -> myo-inositol + phosphate  (cytosol)
   Genes: SEEE3944_RS46455

11. Myo-Inositol 4-Phosphatase (MI4PP), EC 3.1.3.25
   H2O + 1D-myo-inositol 4-phosphate(2-) -> myo-inositol + phosphate  (cytosol)
   Genes: SEEE3944_RS46455

12. myo-Inositol-hexakisphosphate 6-phosphohydrolase (MINOHPPH)
   H2O + myo-inositol hexakisphosphate(12-) <-> myo-inositol 1,3,4,5,6-pentakisphosphate(10-) + phosphate  (cytosol)
   Genes: WP_001132983.1 or SEEE3944_RS47340 or SEEE3944_RS43210 or SEEE3944_RS28290